Pathway: Biosynthesis of nucleotide sugars - Otolemur garnettii (small-eared galago)
KEGG pathway oga01250
Organism: Otolemur garnettii (small-eared galago) (Eukaryotes > Animals > Mammals > Primates)
The steps and any description are KEGG's general ones. This genome's genes are matched to them by orthology.
Class: Pathway map

CMP-Neu5Ac/Neu5Gc biosynthesis, animals, UDP-GlcNAc => CMP-Neu5Ac => CMP-Neu5Gc (module M00955, complete in this genome):
1. UDP-N-acetyl-alpha-D-glucosamine => N-Acetyl-D-mannosamine. UDP-N-acetyl-alpha-D-glucosamine + H2O <=> N-Acetyl-D-mannosamine + UDP (R00414, EC 3.2.1.183). Catalysed by bifunctional UDP-N-acetylglucosamine 2-epimerase / N-acetylmannosamine kinase: GNE (100967144).
2. N-Acetyl-D-mannosamine => N-Acetyl-D-mannosamine 6-phosphate. ATP + N-Acetyl-D-mannosamine <=> ADP + N-Acetyl-D-mannosamine 6-phosphate (R02705, EC 2.7.1.60). Catalysed by bifunctional UDP-N-acetylglucosamine 2-epimerase / N-acetylmannosamine kinase: GNE.
3. N-Acetyl-D-mannosamine 6-phosphate => N-Acetylneuraminate 9-phosphate. N-Acetylneuraminate 9-phosphate + Orthophosphate <=> N-Acetyl-D-mannosamine 6-phosphate + Phosphoenolpyruvate + H2O (R04435, EC 2.5.1.56, 2.5.1.57). Catalysed by sialic acid synthase: NANS (100951418).
4. N-Acetylneuraminate 9-phosphate => N-Acetylneuraminate. N-Acetylneuraminate 9-phosphate + H2O <=> N-Acetylneuraminate + Orthophosphate (R01805, EC 3.1.3.29). Catalysed by N-acylneuraminate-9-phosphatase: NANP (100949190).
5. N-Acetylneuraminate <=> CMP-N-acetylneuraminate. CTP + N-Acetylneuraminate <=> Diphosphate + CMP-N-acetylneuraminate (R01117, EC 2.7.7.43). Catalysed by N-acylneuraminate/3-deoxy-D-glycero-D-galacto-nononate cytidylyltransferase: CMAS (100950112).
6. CMP-N-acetylneuraminate <=> CMP-N-glycoloylneuraminate. CMP-N-acetylneuraminate + 2 Ferrocytochrome b5 + Oxygen + 2 H+ <=> CMP-N-glycoloylneuraminate + 2 Ferricytochrome b5 + H2O (R01115, EC 1.14.18.2). Catalysed by CMP-N-acetylneuraminate monooxygenase: 100944927.

UDP-GlcNAc biosynthesis, eukaryotes, Fru-6P => UDP-GlcNAc (module M00892, complete in this genome):
1. D-Fructose 6-phosphate => D-Glucosamine 6-phosphate. L-Glutamine + D-Fructose 6-phosphate <=> L-Glutamate + D-Glucosamine 6-phosphate (R00768, EC 2.6.1.16). Catalysed by glutamine---fructose-6-phosphate transaminase (isomerizing): GFPT1 (100955987), GFPT2 (100957668).
2. D-Glucosamine 6-phosphate => N-Acetyl-D-glucosamine 6-phosphate. Acetyl-CoA + D-Glucosamine 6-phosphate <=> CoA + N-Acetyl-D-glucosamine 6-phosphate (R02058, EC 2.3.1.4). Catalysed by glucosamine-phosphate N-acetyltransferase: GNPNAT1 (100963205).
3. N-Acetyl-D-glucosamine 6-phosphate <=> N-Acetyl-alpha-D-glucosamine 1-phosphate (R08193, EC 5.4.2.3). Catalysed by phosphoacetylglucosamine mutase: PGM3 (100958976).
4. N-Acetyl-alpha-D-glucosamine 1-phosphate => UDP-N-acetyl-alpha-D-glucosamine. UTP + N-Acetyl-alpha-D-glucosamine 1-phosphate <=> Diphosphate + UDP-N-acetyl-alpha-D-glucosamine (R00416, EC 2.7.7.23). Catalysed by UDP-N-acetylglucosamine/UDP-N-acetylgalactosamine diphosphorylase: UAP1 (100943626), UAP1L1 (100965105).

UDP-Glc biosynthesis, Glc => UDP-Glc (module M00549, complete in this genome):
1. alpha-D-Glucose => alpha-D-Glucose 6-phosphate. ATP + alpha-D-Glucose <=> ADP + alpha-D-Glucose 6-phosphate (R01786, EC 2.7.1.1, 2.7.1.2). Catalysed by hexokinase: HKDC1 (100947200), HK3 (100959804), HK2 (100963430), HK1 (105886409); glucokinase: GCK (100954843).
2. alpha-D-Glucose 6-phosphate => D-Glucose 1-phosphate. D-Glucose 1-phosphate <=> alpha-D-Glucose 6-phosphate (R00959, EC 5.4.2.2). Catalysed by phosphoglucomutase: PGM1 (100941365); phosphoglucomutase / phosphopentomutase: PGM2 (100956349).
3. D-Glucose 1-phosphate => UDP-glucose. UTP + D-Glucose 1-phosphate <=> Diphosphate + UDP-glucose (R00289, EC 2.7.7.9). Catalysed by UTP--glucose-1-phosphate uridylyltransferase: UGP2 (100945453).

GDP-Man biosynthesis, Man => GDP-Man (module M01015, complete in this genome):
1. D-Mannose => D-Mannose 6-phosphate. ATP + D-Mannose <=> ADP + D-Mannose 6-phosphate (R01326, EC 2.7.1.1). Catalysed by hexokinase: HKDC1, HK3, HK2, HK1.
2. D-Mannose 6-phosphate <=> D-Mannose 1-phosphate (R01818, EC 5.4.2.8). Catalysed by phosphomannomutase: PMM2 (100941418), PMM1 (100959703), 100965918.
3. D-Mannose 1-phosphate => GDP-mannose. GTP + D-Mannose 1-phosphate <=> Diphosphate + GDP-mannose (R00885, EC 2.7.7.13). Catalysed by mannose-1-phosphate guanylyltransferase: GMPPB (100957489), GMPPA (100966220).

UDP-Gal biosynthesis, Gal => UDP-Gal (module M00554, complete in this genome):
1. alpha-D-Galactose => alpha-D-Galactose 1-phosphate. ATP + alpha-D-Galactose <=> ADP + alpha-D-Galactose 1-phosphate (R01092, EC 2.7.1.6). Catalysed by galactokinase: GALK1 (100945752).
2. alpha-D-Galactose 1-phosphate => UDP-alpha-D-galactose. UDP-glucose + alpha-D-Galactose 1-phosphate <=> D-Glucose 1-phosphate + UDP-alpha-D-galactose (R00955, EC 2.7.7.12). Catalysed by UDPglucose--hexose-1-phosphate uridylyltransferase: GALT (100954354).

GDP-L-Fuc biosynthesis, GDP-Man => GDP-L-Fuc (module M01016, complete in this genome):
1. GDP-mannose => GDP-4-dehydro-6-deoxy-D-mannose. GDP-mannose <=> GDP-4-dehydro-6-deoxy-D-mannose + H2O (R00888, EC 4.2.1.47). Catalysed by GDPmannose 4,6-dehydratase: GMDS (100953601).
2. GDP-4-dehydro-6-deoxy-D-mannose => GDP-L-fucose. GDP-L-fucose + NADP+ <=> GDP-4-dehydro-6-deoxy-D-mannose + NADPH + H+ (R05692, EC 1.1.1.271). Catalysed by GDP-L-fucose synthase: GFUS (100950791).

GDP-L-Fuc biosynthesis, L-Fuc => GDP-L-Fuc (module M01001, complete in this genome):
1. L-Fucose => L-Fucose 1-phosphate. ATP + L-Fucose <=> ADP + L-Fucose 1-phosphate (R03161, EC 2.7.1.52). Catalysed by fucokinase: FCSK (100943770).
2. L-Fucose 1-phosphate => GDP-L-fucose. GTP + L-Fucose 1-phosphate <=> Diphosphate + GDP-L-fucose (R01951, EC 2.7.7.30). Catalysed by fucose-1-phosphate guanylyltransferase: FPGT (105886445).

UDP-Xyl/L-Ara biosynthesis, UDP-Glc => UDP-Xyl => UDP-L-Ala (module M00997, partly present):
1. UDP-glucose => UDP-glucuronate. UDP-glucose + H2O + 2 NAD+ <=> UDP-glucuronate + 2 NADH + 2 H+ (R00286, EC 1.1.1.22). Catalysed by UDPglucose 6-dehydrogenase: UGDH (100948151).
2. UDP-glucuronate => UDP-D-xylose. UDP-glucuronate <=> UDP-D-xylose + CO2 (R01384, EC 4.1.1.35). Catalysed by UDP-glucuronate decarboxylase: UXS1 (100941893).
3. UDP-D-xylose <=> UDP-L-arabinose. Reaction R01473. No gene is listed for this step.

Further reactions:
  dTDP-glucose => dTDP-4-oxo-6-deoxy-D-glucose. dTDP-glucose <=> dTDP-4-oxo-6-deoxy-D-glucose + H2O (R06513, EC 4.2.1.46). Catalysed by dTDP-glucose 4,6-dehydratase: TGDS (100954082).
  D-Fructose 6-phosphate <=> D-Mannose 6-phosphate. D-Mannose 6-phosphate <=> D-Fructose 6-phosphate (R00772, EC 5.3.1.8). Catalysed by mannose-6-phosphate isomerase: MPI (100965902).
  N-Acetyl-alpha-D-galactosamine 1-phosphate => UDP-N-acetyl-D-galactosamine. UTP + N-Acetyl-alpha-D-galactosamine 1-phosphate <=> Diphosphate + UDP-N-acetyl-D-galactosamine (R10183, EC 2.7.7.83). Catalysed by UDP-N-acetylglucosamine/UDP-N-acetylgalactosamine diphosphorylase: UAP1, UAP1L1.
  D-Mannose 6-phosphate => 3-Deoxy-D-glycero-D-galacto-non-2-ulopyranosonate 9-phosphate. Phosphoenolpyruvate + D-Mannose 6-phosphate + H2O <=> 3-Deoxy-D-glycero-D-galacto-non-2-ulopyranosonate 9-phosphate + Orthophosphate (R11439, EC 2.5.1.132). Catalysed by sialic acid synthase: NANS.
  3-Deoxy-D-glycero-D-galacto-non-2-ulopyranosonate => CMP-3-deoxy-D-glycero-D-galacto-non-2-ulopyranosonate. CTP + 3-Deoxy-D-glycero-D-galacto-non-2-ulopyranosonate <=> Diphosphate + CMP-3-deoxy-D-glycero-D-galacto-non-2-ulopyranosonate (R11441, EC 2.7.7.92). Catalysed by N-acylneuraminate/3-deoxy-D-glycero-D-galacto-nononate cytidylyltransferase: CMAS.
  myo-Inositol => D-Glucuronate. myo-Inositol + Oxygen <=> D-Glucuronate + H2O (R01184, EC 1.13.99.1). Catalysed by inositol oxygenase: MIOX (100962827).
  N-Acetyl-D-glucosamine => N-Acetyl-D-glucosamine 6-phosphate. ATP + N-Acetyl-D-glucosamine <=> ADP + N-Acetyl-D-glucosamine 6-phosphate (R01201, EC 2.7.1.59). Catalysed by N-acetylglucosamine kinase: NAGK (100957333).
  UDP-glucose <=> UDP-alpha-D-galactose (R00291, EC 5.1.3.2). Catalysed by UDP-glucose 4-epimerase: GALE (100957893).
  alpha-D-Glucose 6-phosphate <=> D-Fructose 6-phosphate (R13199, EC 5.3.1.9). Catalysed by glucose-6-phosphate isomerase: GPI (100943042).
  D-Fructose => D-Fructose 6-phosphate. ATP + D-Fructose <=> ADP + D-Fructose 6-phosphate (R00760, EC 2.7.1.1). Catalysed by hexokinase: HKDC1, HK3, HK2, HK1.
  D-Glucosamine => D-Glucosamine 6-phosphate. ATP + D-Glucosamine <=> ADP + D-Glucosamine 6-phosphate (R01961, EC 2.7.1.1). Catalysed by hexokinase: HKDC1, HK3, HK2, HK1.
  N-Acetyl-D-galactosamine => N-Acetyl-alpha-D-galactosamine 1-phosphate. N-Acetyl-D-galactosamine + ATP <=> N-Acetyl-alpha-D-galactosamine 1-phosphate + ADP (R08967, EC 2.7.1.157). Catalysed by N-acetylgalactosamine kinase: GALK2 (100963480).

Modules complete in this genome:
  UDP-Glc biosynthesis, Glc => UDP-Glc (M00549)
  UDP-Gal biosynthesis, Gal => UDP-Gal (M00554)
  UDP-GlcNAc biosynthesis, eukaryotes, Fru-6P => UDP-GlcNAc (M00892)
  CMP-Neu5Ac/Neu5Gc biosynthesis, animals, UDP-GlcNAc => CMP-Neu5Ac => CMP-Neu5Gc (M00955)
  GDP-L-Fuc biosynthesis, GDP-Man => GDP-L-Fuc (M01016)
  UDP-GlcNAc biosynthesis, GlcNAc => UDP-GlcNAc (M01003)
  GDP-Man biosynthesis, Man => GDP-Man (M01015)
  GDP-L-Fuc biosynthesis, L-Fuc => GDP-L-Fuc (M01001)
  GDP-Man biosynthesis, Fru-6P => GDP-Man (M01000)
